A KEGG organism pathway
Organism: Streptococcus pyogenes Manfredo (serotype M5) (Prokaryotes > Bacteria > Bacilli > Streptococcus)
Derived from the reference map by orthology, which does not show that the pathway is active here.

[Reaction sequence 1]
1) alpha-D-Glucose => alpha-D-Glucose 6-phosphate. ATP + alpha-D-Glucose <=> ADP + alpha-D-Glucose 6-phosphate (R01786, EC 2.7.1.2). Catalysed by glucokinase: glkA (SpyM50595).
2) alpha-D-Glucose 6-phosphate <=> D-Fructose 6-phosphate (R13199, EC 5.3.1.9). Catalysed by glucose-6-phosphate isomerase: pgi (SpyM50167).
3) D-Fructose 6-phosphate => D-Fructose 1,6-bisphosphate. ATP + D-Fructose 6-phosphate <=> ADP + D-Fructose 1,6-bisphosphate (R00756, EC 2.7.1.11). Catalysed by 6-phosphofructokinase 1: pfk (SpyM50812).
4) D-Fructose 1,6-bisphosphate <=> Glycerone phosphate + D-Glyceraldehyde 3-phosphate (R01068, EC 4.1.2.13). Catalysed by fructose-bisphosphate aldolase, class II: fba (SpyM50246).
5) Glycerone phosphate <=> D-Glyceraldehyde 3-phosphate. D-Glyceraldehyde 3-phosphate <=> Glycerone phosphate (R01015, EC 5.3.1.1). Catalysed by triosephosphate isomerase (TIM): tpi (SpyM51354).
6) D-Glyceraldehyde 3-phosphate <=> 3-Phospho-D-glyceroyl phosphate. D-Glyceraldehyde 3-phosphate + Orthophosphate + NAD+ <=> 3-Phospho-D-glyceroyl phosphate + NADH + H+ (R01061, EC 1.2.1.12). Catalysed by glyceraldehyde 3-phosphate dehydrogenase (phosphorylating): plr (SpyM50212).
7) 3-Phospho-D-glyceroyl phosphate <=> 3-Phospho-D-glycerate. ATP + 3-Phospho-D-glycerate <=> ADP + 3-Phospho-D-glyceroyl phosphate (R01512, EC 2.7.2.3). Catalysed by phosphoglycerate kinase: pgk (SpyM50252).
8) 3-Phospho-D-glycerate <=> 2-Phospho-D-glycerate. 2-Phospho-D-glycerate <=> 3-Phospho-D-glycerate (R01518, EC 5.4.2.11). Catalysed by 2,3-bisphosphoglycerate-dependent phosphoglycerate mutase: gpmA (SpyM50696).
9) 2-Phospho-D-glycerate <=> Phosphoenolpyruvate. 2-Phospho-D-glycerate <=> Phosphoenolpyruvate + H2O (R00658, EC 4.2.1.11). Catalysed by enolase 1/2/3: eno (SpyM51248).
10) Phosphoenolpyruvate => Pyruvate. ATP + Pyruvate <=> ADP + Phosphoenolpyruvate (R00200, EC 2.7.1.40). Catalysed by pyruvate kinase: pyk (SpyM50813).

[Reaction sequence 2]
1) D-Fructose 6-phosphate + D-Glyceraldehyde 3-phosphate <=> D-Erythrose 4-phosphate + D-Xylulose 5-phosphate (R01067, EC 2.2.1.1). Catalysed by transketolase: tkt (SpyM50415).
2) D-Erythrose 4-phosphate + D-Fructose 6-phosphate <=> Sedoheptulose 7-phosphate + D-Glyceraldehyde 3-phosphate. Sedoheptulose 7-phosphate + D-Glyceraldehyde 3-phosphate <=> D-Erythrose 4-phosphate + D-Fructose 6-phosphate (R08575, EC 2.2.1.2). Catalysed by transaldolase: SpyM50414, SpyM51634.
3) Sedoheptulose 7-phosphate + D-Glyceraldehyde 3-phosphate <=> D-Ribose 5-phosphate + D-Xylulose 5-phosphate (R01641, EC 2.2.1.1). Catalysed by transketolase: tkt.
4) D-Xylulose 5-phosphate <=> D-Ribulose 5-phosphate. D-Ribulose 5-phosphate <=> D-Xylulose 5-phosphate (R01529, EC 5.1.3.1). Catalysed by ribulose-phosphate 3-epimerase: rpe (SpyM50203).
5) D-Ribulose 5-phosphate <=> D-Ribose 5-phosphate. D-Ribose 5-phosphate <=> D-Ribulose 5-phosphate (R01056, EC 5.3.1.6). Catalysed by ribose 5-phosphate isomerase A: rpiA (SpyM51113).

[Reaction sequence 3]
1) L-Serine => O-Acetyl-L-serine. L-Serine + Acetyl-CoA <=> O-Acetyl-L-serine + CoA (R00586, EC 2.3.1.30). Catalysed by serine O-acetyltransferase: cysE (SpyM51631).
2) O-Acetyl-L-serine + Hydrogen sulfide => L-Cysteine. O-Acetyl-L-serine + Hydrogen sulfide <=> L-Cysteine + Acetate (R00897, EC 2.5.1.47). Catalysed by cysteine synthase: cysM (SpyM50462).

[Reaction sequence 4]
1) Acetyl-CoA <=> Acetyl phosphate. Acetyl-CoA + Orthophosphate <=> CoA + Acetyl phosphate (R00230, EC 2.3.1.8). Catalysed by phosphate acetyltransferase: pta (SpyM50938).
2) Acetyl phosphate <=> Acetate. ATP + Acetate <=> ADP + Acetyl phosphate (R00315, EC 2.7.2.1). Catalysed by acetate kinase: ackA (SpyM50092).

[Reaction sequence 5 (genes listed for only part of it)]
1) D-Gluconic acid => 2-Dehydro-3-deoxy-D-gluconate. Reaction R01538. No gene is listed for this step.
2) 2-Dehydro-3-deoxy-D-gluconate => 2-Dehydro-3-deoxy-6-phospho-D-gluconate. ATP + 2-Dehydro-3-deoxy-D-gluconate <=> ADP + 2-Dehydro-3-deoxy-6-phospho-D-gluconate (R01541, EC 2.7.1.45). Catalysed by 2-dehydro-3-deoxygluconokinase: SpyM51337.
3) 2-Dehydro-3-deoxy-6-phospho-D-gluconate <=> D-Glyceraldehyde 3-phosphate + Pyruvate (R05605, EC 4.1.2.14). Catalysed by 2-dehydro-3-deoxyphosphogluconate aldolase / (4S)-4-hydroxy-2-oxoglutarate aldolase: kgdA (SpyM51336).
4) D-Glyceraldehyde 3-phosphate <=> 3-Phospho-D-glyceroyl phosphate. Reaction R01061 (plr), as in step 6 of reaction sequence 1.
5) 3-Phospho-D-glyceroyl phosphate <=> 3-Phospho-D-glycerate. Reaction R01512 (pgk), as in step 7 of reaction sequence 1.

[Further reactions]
  Acetyl-CoA => Malonyl-CoA. ATP + Acetyl-CoA + HCO3- <=> ADP + Orthophosphate + Malonyl-CoA (R00742, EC 6.4.1.2). Catalysed by acetyl-CoA carboxylase, biotin carboxylase subunit: accC (SpyM50359); acetyl-CoA carboxylase carboxyl transferase subunit alpha: accA (SpyM50361); acetyl-CoA carboxylase carboxyl transferase subunit beta: accD (SpyM50360); acetyl-CoA carboxylase biotin carboxyl carrier protein: fabE (SpyM50357).
  Acetoacetyl-CoA <=> Acetyl-CoA. 2 Acetyl-CoA <=> CoA + Acetoacetyl-CoA (R00238, EC 2.3.1.9). Catalysed by acetyl-CoA C-acetyltransferase: atoB1 (SpyM50114), atoB2 (SpyM50447), SpyM51432.
  Phosphoenolpyruvate => Oxaloacetate. Orthophosphate + Oxaloacetate <=> H2O + Phosphoenolpyruvate + CO2 (R00345, EC 4.1.1.31). Catalysed by phosphoenolpyruvate carboxylase: ppc (SpyM51358).
  D-Erythrose 4-phosphate + Glycerone phosphate => Sedoheptulose 1,7-bisphosphate. Sedoheptulose 1,7-bisphosphate <=> Glycerone phosphate + D-Erythrose 4-phosphate (R01829, EC 4.1.2.13). Catalysed by fructose-bisphosphate aldolase, class II: fba.
  Glycine => L-Serine. 5,10-Methylenetetrahydrofolate + Glycine + H2O <=> Tetrahydrofolate + L-Serine (R00945, EC 2.1.2.1). Catalysed by glycine hydroxymethyltransferase: glyA (SpyM50923).
  Glycine => Ammonia. Glycine + Tetrahydrofolate + NAD+ <=> 5,10-Methylenetetrahydrofolate + Ammonia + CO2 + NADH + H+ (R01221, EC 1.4.1.27). Catalysed by dihydrolipoyl dehydrogenase: acoL (SpyM51004).
  (S)-Malate <=> Pyruvate. (S)-Malate + NAD+ <=> Pyruvate + CO2 + NADH + H+ (R00214, EC 1.1.1.38). Catalysed by malate dehydrogenase (oxaloacetate-decarboxylating): SpyM50955.
  Formate + Tetrahydrofolate => 10-Formyltetrahydrofolate. Tetrahydrofolate + Formate + ATP <=> ADP + Orthophosphate + 10-Formyltetrahydrofolate (R00943, EC 6.3.4.3). Catalysed by formate--tetrahydrofolate ligase: fhs1 (SpyM50871), fhs2 (SpyM51732).
  10-Formyltetrahydrofolate => 5,10-Methenyltetrahydrofolate. 5,10-Methenyltetrahydrofolate + H2O <=> 10-Formyltetrahydrofolate + H+ (R01655, EC 3.5.4.9). Catalysed by methylenetetrahydrofolate dehydrogenase (NADP+) / methenyltetrahydrofolate cyclohydrolase: folD (SpyM50619); methenyltetrahydrofolate cyclohydrolase: SpyM51731.
  5,10-Methenyltetrahydrofolate => 5,10-Methylenetetrahydrofolate. 5,10-Methylenetetrahydrofolate + NADP+ <=> 5,10-Methenyltetrahydrofolate + NADPH (R01220, EC 1.5.1.5). Catalysed by methylenetetrahydrofolate dehydrogenase (NADP+) / methenyltetrahydrofolate cyclohydrolase: folD.
  Dihydrolipoylprotein => Lipoylprotein. Dihydrolipoylprotein + NAD+ <=> Lipoylprotein + NADH + H+ (R03815, EC 1.8.1.4). Catalysed by dihydrolipoyl dehydrogenase: acoL.
  D-Ribose 5-phosphate <=> 5-Phospho-alpha-D-ribose 1-diphosphate. ATP + D-Ribose 5-phosphate <=> AMP + 5-Phospho-alpha-D-ribose 1-diphosphate (R01049, EC 2.7.6.1). Catalysed by ribose-phosphate pyrophosphokinase: prsA1 (SpyM50016), prsA2 (SpyM50943).
  Pyruvate => Acetyl-CoA. Pyruvate + CoA + NAD+ <=> Acetyl-CoA + CO2 + NADH + H+ (R00209, EC 1.2.1.104). Catalysed by pyruvate dehydrogenase E1 component subunit alpha: pdhA (SpyM51008); pyruvate dehydrogenase E1 component subunit beta: pdhB (SpyM51007); dihydrolipoyl dehydrogenase: acoL; pyruvate dehydrogenase E2 component (dihydrolipoyllysine-residue acetyltransferase): pdhC (SpyM51006).
  D-Glyceraldehyde 3-phosphate => 3-Phospho-D-glycerate. D-Glyceraldehyde 3-phosphate + NADP+ + H2O <=> 3-Phospho-D-glycerate + NADPH + H+ (R01058, EC 1.2.1.9). Catalysed by glyceraldehyde-3-phosphate dehydrogenase (NADP+): gapN (SpyM50741).
  2-Oxoglutarate => Succinyl-CoA. 2-Oxoglutarate + CoA + NAD+ <=> Succinyl-CoA + CO2 + NADH + H+ (R08549, EC 1.2.1.105). Catalysed by dihydrolipoyl dehydrogenase: acoL.
  alpha-D-Glucose 6-phosphate <=> beta-D-Fructose 6-phosphate (R02740, EC 5.3.1.9). Catalysed by glucose-6-phosphate isomerase: pgi.
  L-Serine => Ammonia + Pyruvate. L-Serine <=> Pyruvate + Ammonia (R00220, EC 4.3.1.17). Catalysed by L-serine dehydratase: sdhB (SpyM51813), sdhA (SpyM51814).
  Ammonia => Carbamoyl phosphate. ATP + Ammonia + HCO3- <=> ADP + Carbamoyl phosphate + H2O (R00150, EC 2.7.2.2). Catalysed by carbamate kinase: arcC (SpyM50582).

This pathway is Carbon metabolism - Streptococcus pyogenes Manfredo (serotype M5).
KEGG pathway spf01200
Class: Pathway map

[Modules complete in this genome]
  Cysteine biosynthesis, serine => cysteine (M00021)
  Glycolysis, core module involving three-carbon compounds (M00002)
  PRPP biosynthesis, ribose-5P => PRPP (M00005)
  Glycolysis (Embden-Meyerhof pathway), glucose => pyruvate (M00001)
  Pentose phosphate pathway, non-oxidative phase, fructose-6P => ribose-5P (M00007)
  Phosphate acetyltransferase-acetate kinase pathway, acetyl-CoA => acetate (M00579)
  Pyruvate oxidation, pyruvate => acetyl-CoA (M00307)
